Peptide metabolism in Clostridium hiranonis TO-931 DSM 13275
Subsystem of AGORA 1.03 Clostridium hiranonis TO-931 DSM 13275, a genome-scale metabolic model of Clostridium hiranonis TO-931 DSM 13275. It holds 18 reactions and 5 genes.

1. Hydrolysis of L-alanyl-L-aspartate
   L-alanyl-L-aspartate + H2O <-> L-alanine + L-aspartate(1-)  (cytosol)
   Genes: 500633.7.peg.1506 or 500633.7.peg.1647 or 500633.7.peg.1732 or 500633.7.peg.651 or 500633.7.peg.835

2. Hydrolysis of L-alanyl-L-glutamine
   L-alanyl-L-glutamine + H2O <-> L-alanine + L-glutamine  (cytosol)
   Genes: 500633.7.peg.1506 or 500633.7.peg.1647 or 500633.7.peg.1732 or 500633.7.peg.651 or 500633.7.peg.835

3. Hydrolysis of L-alanyl-L-glutamate
   L-alanyl-L-glutamate + H2O <-> L-alanine + L-glutamate(1-)  (cytosol)
   Genes: 500633.7.peg.1506 or 500633.7.peg.1647 or 500633.7.peg.1732 or 500633.7.peg.651 or 500633.7.peg.835

4. Hydrolysis of L-alanylglycine
   L-alanylglycine + H2O <-> L-alanine + Glycine  (cytosol)
   Genes: 500633.7.peg.1506 or 500633.7.peg.1647 or 500633.7.peg.1732 or 500633.7.peg.651 or 500633.7.peg.835

5. Hydrolysis of L-alanyl-L-histidine
   L-alanyl-L-histidine + H2O <-> L-alanine + L-histidine  (cytosol)
   Genes: 500633.7.peg.1506 or 500633.7.peg.1647 or 500633.7.peg.1732 or 500633.7.peg.651 or 500633.7.peg.835

6. Hydrolysis of L-alanyl-L-leucine
   L-alanyl-L-leucine + H2O <-> L-alanine + L-leucine  (cytosol)
   Genes: 500633.7.peg.1506 or 500633.7.peg.1647 or 500633.7.peg.1732 or 500633.7.peg.651 or 500633.7.peg.835

7. Hydrolysis of L-alanyl-L-threonine
   L-alanyl-L-threonine + H2O <-> L-alanine + L-threonine  (cytosol)
   Genes: 500633.7.peg.1506 or 500633.7.peg.1647 or 500633.7.peg.1732 or 500633.7.peg.651 or 500633.7.peg.835

8. Hydrolysis of L-methionyl-L-alanine
   H2O + L-methionyl-L-alanine <-> L-alanine + L-methionine  (cytosol)
   Genes: 500633.7.peg.1506 or 500633.7.peg.1647 or 500633.7.peg.1732 or 500633.7.peg.651 or 500633.7.peg.835

9. Hydrolysis of Glycyl-L-methionine
   Glycyl-L-methionine + H2O <-> Glycine + L-methionine  (cytosol)
   Genes: 500633.7.peg.1506 or 500633.7.peg.1647 or 500633.7.peg.1732 or 500633.7.peg.651 or 500633.7.peg.835

10. Hydrolysis of Glycyl-L-asparagine
   Glycyl-L-asparagine + H2O <-> L-asparagine + Glycine  (cytosol)
   Genes: 500633.7.peg.1506 or 500633.7.peg.1647 or 500633.7.peg.1732 or 500633.7.peg.651 or 500633.7.peg.835

11. Hydrolysis of Glycyl-L-aspartate
   Glycyl-L-aspartate + H2O <-> L-aspartate(1-) + Glycine  (cytosol)
   Genes: 500633.7.peg.1506 or 500633.7.peg.1647 or 500633.7.peg.1732 or 500633.7.peg.651 or 500633.7.peg.835

12. Hydrolysis of Glycyl-L-glutamine
   Glycyl-L-glutamine + H2O <-> L-glutamine + Glycine  (cytosol)
   Genes: 500633.7.peg.1506 or 500633.7.peg.1647 or 500633.7.peg.1732 or 500633.7.peg.651 or 500633.7.peg.835

13. Hydrolysis of Glycyl-L-glutamate
   Glycyl-L-glutamate + H2O <-> L-glutamate(1-) + Glycine  (cytosol)
   Genes: 500633.7.peg.1506 or 500633.7.peg.1647 or 500633.7.peg.1732 or 500633.7.peg.651 or 500633.7.peg.835

14. Hydrolysis of Glycylleucine, EC 3.4.11.2
   Glycylleucine + H2O <-> Glycine + L-leucine  (cytosol)
   Genes: 500633.7.peg.1506 or 500633.7.peg.1647 or 500633.7.peg.1732 or 500633.7.peg.651 or 500633.7.peg.835

15. Hydrolysis of Glycylphenylalanine, EC 3.4.11.2, 3.4.13
   Glycylphenylalanine + H2O <-> Glycine + L-phenylalanine  (cytosol)
   Genes: 500633.7.peg.1506 or 500633.7.peg.1647 or 500633.7.peg.1732 or 500633.7.peg.651 or 500633.7.peg.835

16. Hydrolysis of Prolylglycine, EC 3.4.13.18
   Glycylproline + H2O <-> Glycine + L-proline  (cytosol)
   Genes: 500633.7.peg.1506 or 500633.7.peg.1647 or 500633.7.peg.1732 or 500633.7.peg.651 or 500633.7.peg.835

17. Hydrolysis of Glycyl-L-tyrosine
   Glycyl-L-tyrosine + H2O <-> Glycine + L-tyrosine  (cytosol)
   Genes: 500633.7.peg.1506 or 500633.7.peg.1647 or 500633.7.peg.1732 or 500633.7.peg.651 or 500633.7.peg.835

18. Gly-Cys aminopeptidase
   Gly-Cys + H2O -> L-cysteine + Glycine  (cytosol)
   Genes: 500633.7.peg.1506 or 500633.7.peg.1647 or 500633.7.peg.1732 or 500633.7.peg.651 or 500633.7.peg.835

Genes: 500633.7.peg.1506, 500633.7.peg.1647, 500633.7.peg.1732, 500633.7.peg.651, 500633.7.peg.835